1262767.0 (lanl/friendlyNets): Alanine, aspartate and glutamate metabolism
Organism: Catenibacterium sp. CAG:290
12 reactions and 20 genes.
The model file names no subsystems; reactions are grouped by the subsystem or pathway that their identifiers have in BiGG, VMH, KEGG or MetaCyc, so a group may be only a fragment of its pathway.

- H2O + 2 ATP + CO2 + NH3 -> Carbamoylphosphate + 2 ADP + Phosphate + 3 H+ in the cytosol. Carbon-dioxide:ammonia ligase (ADP-forming,carbamate-phosphorylating) (EC 6.3.4.16, 6.3.4.16-), encoded by CDE28230.1.
- L-Glutamine + H2O + ATP + L-Aspartate -> L-Asparagine + PPi + AMP + L-Glutamate + 2 H+ in the cytosol. L-aspartate:L-glutamine amido-ligase (AMP-forming) (EC 6.3.5.4), encoded by CDE28628.1.
- L-Glutamine + D-fructose-6-phosphate <-> L-Glutamate + D-Glucosamine phosphate in the cytosol. L-glutamine:D-fructose-6-phosphate isomerase (deaminating) (EC 2.6.1.16), encoded by CDE29029.1.
- ATP + NH3 + L-Glutamate -> ADP + Phosphate + L-Glutamine + H+ in the cytosol. L-Glutamate:ammonia ligase (ADP-forming) (EC 6.3.1.2), encoded by CDE27664.1.
- H2O + L-Glutamine -> NH3 + L-Glutamate in the cytosol. L-Glutamine amidohydrolase (EC 3.5.1.2, 3.5.1.38, 6.3.5.4), encoded by CDE28242.1 or CDE28241.1 or CDE28722.1.
- H2O + NADP + L-Glutamate <-> NADPH + NH3 + 2-Oxoglutarate + H+ in the cytosol. L-Glutamate:NADP+ oxidoreductase (deaminating) (EC 1.4.1.3, 1.4.1.4), encoded by CDE27366.1 or CDE28399.1 or CDE27557.1 or CDE28400.1.
- 2-Oxoglutarate + L-Aspartate <-> L-Glutamate + Oxaloacetate in the cytosol. L-Aspartate:2-oxoglutarate aminotransferase (EC 2.6.1.1), encoded by CDE28009.1 or CDE27598.1 or CDE28470.1 or CDE28009.1 or CDE28420.1 or CDE28258.1.
- NADP + 2 L-Glutamate <-> NADPH + 2-Oxoglutarate + L-Glutamine + H+ in the cytosol. L-Glutamate:NADP+ oxidoreductase (transaminating) (EC 1.4.1.13), encoded by CDE28400.1 and (CDE28399.1 or CDE27557.1).
- H2O + L-Asparagine -> NH3 + L-Aspartate in the cytosol. L-Asparagine amidohydrolase (EC 3.5.1.1, 3.5.1.38), encoded by CDE28339.1.
- ATP + NH3 + L-Aspartate -> PPi + AMP + 2 H+ + L-Asparagine in the cytosol. L-Aspartate:ammonia ligase (AMP-forming) (EC 6.3.1.1, 6.3.5.4), encoded by CDE28721.1.
- Citrulline + ATP + L-Aspartate -> PPi + AMP + 2 H+ + L-Argininosuccinate in the cytosol. L-Citrulline:L-aspartate ligase (AMP-forming) (EC 6.3.4.5), encoded by CDE27012.1.
- L-Argininosuccinate <-> L-Arginine + Fumarate in the cytosol. 2-(Nomega-L-arginino)succinate arginine-lyase (fumarate-forming) (EC 4.3.2.1), encoded by CDE27014.1.

Genes: CDE28628.1, CDE27014.1, CDE28721.1, CDE29029.1, CDE27664.1, CDE28230.1, CDE28242.1, CDE28241.1, CDE28722.1, CDE27366.1, CDE28399.1, CDE27557.1, CDE28400.1, CDE28009.1, CDE27598.1, CDE28470.1, CDE28420.1, CDE28258.1, CDE27012.1, CDE28339.1